Glycerolipid metabolism - Xanthomonas sp. ISO98C4
KEGG pathway xan00561
Organism: Xanthomonas sp. ISO98C4 (Prokaryotes > Bacteria > other Gammaproteobacteria > Xanthomonas)
The steps and any description are KEGG's general ones. This genome's genes are matched to them by orthology.
Only part of this genome's gene assignments is listed here.
Class: Metabolism > Lipid metabolism

Reactions:
  sn-Glycerol 3-phosphate => 1-Acyl-sn-glycerol 3-phosphate. sn-Glycerol 3-phosphate + Acyl-CoA <=> 1-Acyl-sn-glycerol 3-phosphate + CoA (R00851, EC 2.3.1.15). Catalysed by glycerol-3-phosphate O-acyltransferase: AC801_21285.
  Glycerol => sn-Glycerol 3-phosphate. ATP + Glycerol <=> ADP + sn-Glycerol 3-phosphate (R00847, EC 2.7.1.30). Catalysed by glycerol kinase: glpK (AC801_01680).
  1,2-Diacyl-sn-glycerol => Phosphatidate. ATP + 1,2-Diacyl-sn-glycerol <=> ADP + Phosphatidate (R02240, EC 2.7.1.107). Catalysed by diacylglycerol kinase (ATP): AC801_04320.
  D-Glyceraldehyde <=> D-Glycerate. D-Glyceraldehyde + NAD+ + H2O <=> D-Glycerate + NADH + H+ (R01752, EC 1.2.1.3). Catalysed by aldehyde dehydrogenase (NAD+): AC801_21135.
  D-Glycerate => 2-Phospho-D-glycerate. D-Glycerate + ATP <=> 2-Phospho-D-glycerate + ADP (R08572, EC 2.7.1.165). Catalysed by glycerate 2-kinase: AC801_22230.
